Reactions with no subsystem in an organism or community that the file does not name
Subsystem of B. burgdorferi B31 (pjgwynne/iBB151), a genome-scale metabolic model of an organism or community that the file does not name. It holds 44 reactions and 35 genes.

1. guanosine 3'-diphosphate 5'-triphosphate 3'-diphosphatase, EC 3.1.7.2
   H2O + pppGpp -> diphosphate + GTP  (cytosol)
   Genes: BB_0198
   Evidence: PMID 365225

2. GDP diphosphokinase;GDP pyrophosphokinase, EC 2.7.6.5
   ATP + GDP -> AMP + H+ + ppGpp  (cytosol)
   Genes: BB_0198

3. diguanylate cyclase, EC 2.7.7.65
   2 GTP -> cyclic di-3',5'-guanylate + 2 diphosphate  (cytosol)
   Genes: BB_0419

4. c-di-GMP phosphodiesterase;cyclic di-GMP phosphodiesterase, EC 3.1.4.52
   cyclic di-3',5'-guanylate + H2O -> linear diguanylate + H+  (cytosol)
   Genes: BB_0363

5. cysteine desulfurtrase;cysteine desulfurase;L-cysteine desulfurase, EC 2.8.1.7
   L-cysteine -> L-alanine + elemental sulfur  (cytosol)
   Genes: BB_0084

6. NAD(P)H sulfur oxidoreductase, EC 1.8.1.18
   H+ + NADPH + elemental sulfur -> hydrogen sulfide + NADP+  (cytosol)
   Genes: BB_0728

7. 3'(2'),5'-bisphosphate nucleotidase, EC 3.1.3.7
   adenosine 3',5'-bisphosphate + H2O -> AMP + phosphate  (cytosol)
   Genes: BB_0619

8. 6-phosphogluconate dehydrogenase;NAD+-dependent 6-phosphogluconate dehydrogenase, EC 1.1.1.343
   D-gluconate 6-phosphate + NAD+ -> D-ribulose 5-phosphate + CO2 + NADH  (cytosol)
   Genes: BB_0561

9. diphosphate:fructose-6-phosphate 1-phosphotransferase;diphosphatemdashfructose-6-phosphate 1-phosphotransferase, EC 2.7.1.90
   beta-D-Fructose 6-phosphate + diphosphate <-> beta-D-fructose 1,6-bisphosphate + H+ + phosphate  (cytosol)
   Genes: BB_0020

10. beta-D-glucose-6-phosphate:NAD+ 1-oxidoreductase, EC 1.1.1.363, 1.1.1.388
   alpha-D-glucose 6-phosphate + NAD+ <-> 6-phospho D-glucono-1,5-lactone + H+ + NADH  (cytosol)
   Genes: BB_0636

11. beta-D-glucose-6-phosphate:NAD+ 1-oxidoreductase, EC 1.1.1.363, 1.1.1.388
   beta-D-glucose 6-phosphate + NAD+ <-> 6-phospho D-glucono-1,5-lactone + H+ + NADH  (cytosol)
   Genes: BB_0636

12. glycerol 3-phosphate acyltransferase;acyl-acp:sn-glycerol-3-phosphate 1-O-acyltransferase, EC 2.3.1.15
   palmitoyl-ACP + sn-glycerol 3-phosphate -> ACP + palmitoyl glycerol-3-phosphate  (cytosol)
   Genes: BB_0327

13. 1-acylglycerol-3-phosphate acyltransferase;lysophosphatidate acyltransferase;acyl-[acp]:1-acyl-sn-glycerol-3-phosphate 2-O-acyltransferase;1-acyl-sn-gylcerol-3-phosphate acyl transferase, EC 2.3.1.51
   palmitoyl-ACP + palmitoyl glycerol-3-phosphate -> ACP + H+ + dipalmmitoyl phosphatidic acid  (cytosol)
   Genes: BB_0037

14. cholesterol galactotransferase, EC 2.4.1.173
   cholesterol + UDP-alpha-D-galactose <-> galactosylcholesterol  (cytosol)
   Genes: BB_0572

15. biomass production
   0.0269667 acetyl-CoA + 0.743665 ammonium + 59.9335 ATP + 0.011043 CoA + 0.123515 CTP + 0.019527 dATP + 0.026097 dCTP + 0.02609 dGTP + 0.019527 TTP + 0.014725 FAD + 0.014725 FORMYL-THF-GLU-N + 0.168142 galactosylcholesterol + 0.053272 galactosyldiacylglycerol + 0.165072 GTP + 54.462 H2O + 0.014725 5-10-METHENYL-THF-GLU-N + 0.014725 METHYLENE-THF-GLU-N + 0.120746 NAD+ + 0.002945 NADH + 0.02945 NADP+ + 0.022087 NADPH + 0.011919 pseudo metabolite for cross-linked peptidoglycan + 0.097389 dipalmityl phosphatidylcholine + 0.097389 dipalmitoyl phosphatidylglycerol + 3.3997 pseudo proteins + 0.014725 pyridoxal 5'-phosphate + 0.014725 S-ADENOSYLMETHIONINE + 0.444673 spermidine + 0.014725 5,6,7,8-Tetrahydrofolate + 0.014725 ETR-Quinones + 0.003649 di-trans,octa-cis-undecaprenyl diphosphate + 0.165072 UTP -> 59.81 ADP + pseudo biomass + 0.74983 diphosphate + 75.3772 H+ + 59.81 phosphate  (cytosol)
   Genes: BM_gene

16. n-acetylglucosamine kinase, EC 2.7.1.59
   ATP + N-acetyl-beta-D-glucosamine -> ADP + N-acetyl-D-glucosamine-6-P + H+  (cytosol)
   Genes: UK_01
   Note: Unknown gene 01 is to avoid having dead-end glcNac, which seems unlikely in vivo. This might be BB_0524?

17. N-acetylglucosamine uridyltransferase, EC 2.7.7.23
   N-acetyl-D-glucosamine-6-P + H+ + UTP -> diphosphate + UDP-N-acetyl-alpha-D-glucosamine  (cytosol)
   Genes: UK_02
   Note: Unknown gene 2 is is an essential reaction (ie. it's required for the known pathways of peptidoglycan synthesis) but isn't found by RAVEN , so this is the best solution i have. I think bb_0003 is a good candidate - it's a officially a noncoding pseudogene in B31 but present in other burgdorferis - a sequencing error?

18. n-acetyl-alpha-d-muramoyl-L-alanine hydrolase, EC 3.5.1.28
   ADP + H+ + phosphate + UDP-murNac-L-alanine -> ATP + L-alanine + UDP-N-acetyl-alpha-D-muramate  (cytosol)
   Genes: BB_0625 or BB_0666

19. muramoyl pentapeptide carboxypeptidase, EC 3.4.17.8
   H2O + all-trans-undecaprenyldiphospho-[(N-acetyl-beta-D-glucosaminyl)-(1,4)-]-N-acetyl-alpha-D-muramoyl-L-alanyl-gamma-D-glutamyl-ornithine-D-alanyl-D-alanine -> D-alanine + peptidoglycan crosslinking precursor  (cytosol)
   Genes: BB_0605

20. peptidoglycan DD-transpeptidase, EC 3.4.16.4
   pseudo metabolite for nascent peptidoglycan + peptidoglycan crosslinking precursor -> pseudo metabolite for cross-linked peptidoglycan + di-trans,octa-cis-undecaprenyl diphosphate  (cytosol)
   Genes: BB_0732

21. murein transpeptidase;peptidoglycan DD transpeptidase, EC 2.4.1.129
   2 all-trans-undecaprenyldiphospho-[(N-acetyl-beta-D-glucosaminyl)-(1,4)-]-N-acetyl-alpha-D-muramoyl-L-alanyl-gamma-D-glutamyl-ornithine-D-alanyl-D-alanine -> pseudo metabolite for nascent peptidoglycan + 2 di-trans,octa-cis-undecaprenyl diphosphate  (cytosol)
   Genes: BB_0136 or BB_0718

22. 2'-deoxycytidine kinase, EC 2.7.1.213
   ATP + cytidine -> ADP + CMP + H+  (cytosol)
   Genes: BB_0239 or BB_0015

23. adenosine kinase, EC 2.7.1.74
   adenosine + ATP -> ADP + AMP + H+  (cytosol)
   Genes: BB_0239 or BB_0015

24. 2'-deoxyguanosine kinase, EC 2.7.1.74
   2'deoxyguanosine + ATP -> ADP + dGMP + H+  (cytosol)
   Genes: BB_0239

25. multifunction (deoxy)nucleotide monophosphate kinase, EC 2.7.4.3
   ATP + dGMP -> ADP + dGDP  (cytosol)
   Genes: BB_0417
   Note: Added for presumed nonspecific enzyme

26. guanosine kinase, EC 2.7.1.73
   ATP + guanosine -> ADP + GMP + H+  (cytosol)
   Genes: BB_0239 or BB_0015
   Note: Added for putatively nonspecific enzyme

27. multifunction (deoxy)nucleotide monophosphate kinase, EC 2.7.4.3
   ATP + GMP -> ADP + GDP  (cytosol)
   Genes: BB_0417
   Note: Added for presumed nonspecific enzyme

28. 2'-deoxycytidine kinase, EC 2.7.1.74
   2'-deoxycytidine + ATP -> ADP + dCMP + H+  (cytosol)
   Genes: BB_0239 or BB_0128 or BB_0791 or BB_0015

29. multifunction (deoxy)nucleotide monophosphate kinase, EC 2.7.4.3
   ATP + dCMP -> ADP + dCDP  (cytosol)
   Genes: BB_0417

30. multifunction (deoxy)nucleotide monophosphate kinase, EC 2.7.4.3
   AMP + ATP -> 2 ADP  (cytosol)
   Genes: BB_0417

31. multifunction (deoxy)nucleotide monophosphate kinase, EC 2.7.4.3
   ATP + dTMP -> ADP + TDP  (cytosol)
   Genes: BB_0417 or BB_0793
   Note: Added for presumed nonspecific enzyme

32. multifunction (deoxy)nucleotide monophosphate kinase, EC 2.7.4.3
   ATP + UMP -> ADP + UDP  (cytosol)
   Genes: BB_0417 or BB_0128 or BB_0571 or BB_0819

33. multifunction (deoxy)nucleotide monophosphate kinase, EC 2.7.4.3
   ATP + CMP -> ADP + CDP  (cytosol)
   Genes: BB_0417 or BB_0128 or BB_0819

34. adenine deaminase, EC 3.5.4.2
   adenine + H+ + H2O -> ammonium + hypoxanthine  (cytosol)
   Genes: BB_K17
   Note: Jewett et al 2007

35. translation reaction
   0.20117 Charged-ALA-tRNAs + 0.136882 Charged-ARG-tRNAs + 0.327091 Charged-ASN-tRNAs + 0.230182 Charged-ASP-tRNAs + ATP + 0.031186 Charged-CYS-tRNAs + N-formyl-L-methionyl-tRNAfmet + 0.110567 Charged-GLN-tRNAs + 0.306387 Charged-GLT-tRNAs + 0.212261 Charged-GLY-tRNAs + 0.053761 Charged-HIS-tRNAs + 0.443574 Charged-ILE-tRNAs + 0.444096 Charged-LEU-tRNAs + 0.469063 Charged-LYS-tRNAs + 0.07764 Charged-MET-tRNAs + 0.254148 Charged-PHE-tRNAs + 0.105086 Charged-PRO-tRNAs + S-ADENOSYLMETHIONINE + 0.320349 Charged-SER-tRNAs + 0.183945 Charged-THR-tRNAs + 0.020051 Charged-TRP-tRNAs + 0.18786 Charged-TYR-tRNAs + 0.219526 Charged-VAL-tRNAs -> ADP + pseudo proteins + S-adenosyl-L-homocysteine + a generic covering all uncharged tRNAs  (cytosol)
   Genes: ribosome

36. false reaction to test protein production
   pseudo proteins ->  (cytosol)
   Genes: protease

37. TRNA synthesis reaction
   (L-threonylcarbamoyl)adenylate + ATP + CTP + dimethylallyl diphosphate + glycine + GTP + H2O + METHYLENE-THF-GLU-N + queuine + 2 S-ADENOSYLMETHIONINE + UTP -> GDP + guanine + H+ + phosphate + 2 S-adenosyl-L-homocysteine + 5,6,7,8-Tetrahydrofolate + a generic covering all uncharged tRNAs  (cytosol)
   Genes: tRNA_synthase
   Note: This reaction combines tRNA synthesis and several modifications. Queuosine incorporation is by bb_0809. Dimethylallyltransferase is bb_0821. CMAM uridine synthase is bb_0178. guanine methyltransferase is bb_0698. threonylcarbamoyladenylate synthase is bb_0769. This was done to a) include modifications in the model and b) avoid the presence of modified tRNA metabolites with uncertain contribution to biomass.

38. false reaction for energy maintenance
   ATP + H2O -> ADP + H+ + phosphate  (cytosol)
   Genes: ATP_gene

39. spontaneous generation of superoxide
   -> superoxide  (cytosol)
   Genes: none (spontaneous)
   Note: This is to allow SUPEROXIDE_DISMUTASE to function

40. spontaneous degredation of H2O2
   2 hydrogen peroxide -> 2 H2O + oxygen  (cytosol)
   Genes: none (spontaneous)
   Note: H2O2 from SUPEROXIDE_DISMUTASE has to go somewhere

41. representative of phosphoglycolate in DNA single strand breaks
   -> 2-phosphoglycolate  (cytosol)
   Genes: none (spontaneous)
   Note: For PHOSPHOGLYCOLATE_PASE. May arise during DNA damage.

42. Recycling of FADH
   FADH -> FAD + 2 H+  (cytosol)
   Genes: none (spontaneous)
   Note: For FADG3P_OXIDOREDUCTASE

43. glycerol-3-phosphate dehydrogenase, EC 1.1.5.3
   sn-glycerol 3-phosphate + ETR-Quinones -> glycerone phosphate + ETR-Quinols  (cytosol)
   Genes: BB_0377

44. spontaneous redox of ubiquinol
   ETR-Quinols -> 2 H+ + ETR-Quinones  (cytosol)
   Genes: none (spontaneous)
   Note: To regenerate ubiquinone for G3PQUINONE_DEHYDROGENASE

Genes: BB_0198, BB_0363, BB_0419, BB_0728, BB_0084, BB_0377, BB_0619, BB_0561, BB_0020, BB_0636, BB_0327, BB_0037, BB_0572, UK_01, UK_02, BB_0625, BB_0666, BB_0605, BB_0136, BB_0718, BB_0732, BB_0239, BB_0015, BB_0128, BB_0791, BB_0417, BB_0793, BB_0571, BB_0819, BB_K17, ribosome, tRNA_synthase, ATP_gene, protease, BM_gene